PlantCoreMetabolism v2.0.0 (cropsinsilico/tissue-specific-FBA-models): 5-aminoimidazoleribonucleotidebiosynthesisII
Organism: an organism or community that the file does not name
5 reactions.

- 0.8 PRPP + L-Glutamine + 0.2 aPRPP + H2O -> 2.15 H+ + 0.5 5-P-BETA-D-RIBOSYL-AMINE + 0.45 bPPI + 0.55 PPi + L-Glutamate + 0.5 5-P-BETA-D-RIBOSYL-AMINE in the plastid. PRPPAMIDOTRANS-RXN:Amidophosphoribosyltransferase (EC 2.4.2.14), no gene assigned.
- 0.18 H+ + 0.5 5-P-BETA-D-RIBOSYL-AMINE + Glycine + 0.5 5-P-BETA-D-RIBOSYL-AMINE + 0.1 aATP + 0.9 ATP -> 0.58 5-PHOSPHO-RIBOSYL-GLYCINEAMIDE + 0.2 aADP + 0.42 5-PHOSPHO-RIBOSYL-GLYCINEAMIDE + 0.8 ADP + Pi in the plastid. GLYRIBONUCSYN-RXN:Phosphoribosylamine--glycine ligase (EC 6.3.4.13), no gene assigned.
- 10-FORMYL-THF + 0.42 5-PHOSPHO-RIBOSYL-GLYCINEAMIDE + 0.58 5-PHOSPHO-RIBOSYL-GLYCINEAMIDE -> Tetrahydrofolate + 5-P-RIBOSYL-N-FORMYLGLYCINEAMIDE + 0.58 H+ in the plastid. GART-RXN:Phosphoribosylglycinamide formyltransferase (EC 2.1.2.2), no gene assigned.
- 0.9 ATP + 0.1 aATP + L-Glutamine + H2O + 5-P-RIBOSYL-N-FORMYLGLYCINEAMIDE -> Pi + 0.8 5-PHOSPHORIBOSYL-N-FORMYLGLYCINEAMIDINE + L-Glutamate + 0.8 ADP + 0.2 5-PHOSPHORIBOSYL-N-FORMYLGLYCINEAMIDINE + 0.2 aADP + 1.7 H+ in the plastid. FGAMSYN-RXN:phosphoribosylformylglycinamidine synthetase (EC 6.3.5.3), no gene assigned.
- 0.8 5-PHOSPHORIBOSYL-N-FORMYLGLYCINEAMIDINE + 0.1 aATP + 0.2 5-PHOSPHORIBOSYL-N-FORMYLGLYCINEAMIDINE + 0.9 ATP -> 0.64 H+ + 0.46 5-PHOSPHORIBOSYL-5-AMINOIMIDAZOLE + 0.8 ADP + 0.2 aADP + 0.54 5-PHOSPHORIBOSYL-5-AMINOIMIDAZOLE + Pi in the plastid. AIRS-RXN:NIL (EC 6.3.3.1), no gene assigned.